Cardiolipin Biosynthesis CL(13:0/i-24:0/i-24:0/a-25:0) (SMP0198767)

Organism: Homo sapiens
Category: Metabolic

Description:
Cardiolipin (CL) is an important component of the inner mitochondrial membrane where it constitutes about 20% of the total lipid composition. It is essential for the optimal function of numerous enzymes that are involved in mitochondrial energy metabolism (Wikipedia). Cardiolipin biosynthesis occurs mainly in the mitochondria, but there also exists an alternative synthesis route for CDP-diacylglycerol that takes place in the endoplasmic reticulum. This second route may supplement this pathway. All membrane-localized enzymes are coloured dark green in the image. First, dihydroxyacetone phosphate (or glycerone phosphate) from glycolysis is used by the cytosolic enzyme glycerol-3-phosphate dehydrogenase [NAD(+)] to synthesize sn-glycerol 3-phosphate. Second, the mitochondrial outer membrane enzyme glycerol-3-phosphate acyltransferase esterifies an acyl-group to the sn-1 position of sn-glycerol 3-phosphate to form 1-acyl-sn-glycerol 3-phosphate (lysophosphatidic acid or LPA). Third, the enzyme 1-acyl-sn-glycerol-3-phosphate acyltransferase converts LPA into phosphatidic acid (PA or 1,2-diacyl-sn-glycerol 3-phosphate) by esterifying an acyl-group to the sn-2 position of the glycerol backbone. PA is then transferred to the inner mitochondrial membrane to continue cardiolipin synthesis. Fourth, magnesium-dependent phosphatidate cytidylyltransferase catalyzes the conversion of PA into CDP-diacylglycerol. Fifth, CDP-diacylglycerol--glycerol-3-phosphate 3-phosphatidyltransferase synthesizes phosphatidylglycerophosphate (PGP). Sixth, phosphatidylglycerophosphatase and protein-tyrosine phosphatase dephosphorylates PGP to form phosphatidylglycerol (PG). Last, cardiolipin synthase catalyzes the synthesis of cardiolipin by transferring a phosphatidyl group from a second CDP-diacylglycerol to PG. It requires a divalent metal cation cofactor.

Reactions among these elements:
1. Dihydroxyacetone phosphate + NADH => Glycerol 3-phosphate + NAD; catalysed by Glycerol-3-phosphate dehydrogenase [NAD(+)], cytoplasmic (GPD1)

Proteins:
Glycerol-3-phosphate dehydrogenase [NAD(+)], cytoplasmic (GPD1, P21695); 1-Acyl-sn-glycerol-3-phosphate acyltransferase epsilon (AGPAT5, Q9NUQ2); Phosphatidate cytidylyltransferase 2 (CDS2, O95674); CDP-diacylglycerol--glycerol-3-phosphate 3-phosphatidyltransferase, mitochondrial (PGS1, Q32NB8); Phosphatidylglycerophosphatase and protein-tyrosine phosphatase 1 (PTPMT1, Q8WUK0); Cardiolipin synthase (CRLS1, Q9UJA2); Glycerol-3-phosphate acyltransferase

Genes in the diagram:
GPAM

Metabolites:
CDP-DG(i-24:0/a-25:0); Coenzyme A; Cytidine monophosphate; Cytidine triphosphate; Dihydroxyacetone phosphate; Glycerol 3-phosphate; Hydrogen Ion; Isotetracosanoyl-CoA; NAD; NADH; PG(16:0/16:0); Phosphate; Pyrophosphate; Tridecanoyl-CoA; Water

References:
PMID 16678169, PMID 21173190, PMID 22409430, PMID 16460752, PMID 24549054, PMID 7772607, PMID 14702039, PMID 17974005